One subsystem of Escherichia_29 (cgj-tang/MAMBO_MCMC_run), a genome-scale metabolic model of Escherichia coli MS 115-1: 4 reactions and 5 genes.
The model file names no subsystems; reactions are grouped by the subsystem or pathway that their identifiers have in BiGG, VMH, KEGG or MetaCyc, so a group may be only a fragment of its pathway.

- ATP + L-Alanine + UDP-MurNAc => ADP + Phosphate + H+ + UDP-N-acetylmuramoyl-L-alanine in the cytosol_0. UDP-N-acetylmuramate:L-alanine ligase (ADP-forming) (EC 6.3.2.8), encoded by fig|749537.3.peg.3191.
- ATP + D-Glutamate + UDP-N-acetylmuramoyl-L-alanine => ADP + Phosphate + H+ + UDP-N-acetylmuramoyl-L-alanyl-D-glutamate in the cytosol_0. UDP-N-acetylmuramoyl-L-alanine:D-glutamate ligase(ADP-forming) (EC 6.3.2.9), encoded by fig|749537.3.peg.3188.
- L-Glutamate <=> D-Glutamate in the cytosol_0. glutamate racemase (EC 5.1.1.3), encoded by (fig|749537.3.peg.792) or (fig|749537.3.peg.4840).
- D-Glutamate <=> H2O + 5-Oxo-D-proline in the cytosol_0. D glutamate hydro lyase cyclizing 5 oxo D proline forming (EC 4.2.1.48), encoded by fig|749537.3.peg.4534.

Genes: fig|749537.3.peg.4534, fig|749537.3.peg.3191, fig|749537.3.peg.3188, fig|749537.3.peg.792, fig|749537.3.peg.4840

Subsystem: D-Glutamine and D-glutamate metabolism